Central Metabolism in an organism or community that the file does not name
Subsystem of I2M19 (sirno/niche_expansion_data), a genome-scale metabolic model of an organism or community that the file does not name. It holds 4 reactions and 7 genes.
The model file names no subsystems; reactions are grouped by the subsystem or pathway that their identifiers have in BiGG, VMH, KEGG or MetaCyc, so a group may be only a fragment of its pathway.

reaction | equation | compartment | EC | gene rule | PMID
Isobutyryl-CoA mutase | Butanoyl-CoA <=> Isobutyryl-CoA | cytosol | 5.4.99.13 | SEED_fig_6666666_304706_peg_1781 | -
Inositol 2-dehydrogenase | Myo-Inositol + NAD+ => H+ + NADH + 2-Inosose | cytosol | 1.1.1.18 | SEED_fig_6666666_304706_peg_2417 | -
3-oxoacid CoA-transferase (Succinyl-CoA: acetoacetate) | Acetoacetate + Succinyl-CoA => Acetoacetyl-CoA + Succinate | cytosol | 2.8.3.5 | SEED_fig_6666666_304706_peg_2595 or SEED_fig_6666666_304706_peg_2596 or (SEED_fig_6666666_304706_peg_2595 and SEED_fig_6666666_304706_peg_2596) | -
Fumarate reductase / succinate dehydrogenase (irreversible) (periplasmic, membrane potential dissipating) | Menaquinone 8 [cytosol] + Succinate [cytosol] + 2 H+ [periplasm] => Fumarate [cytosol] + 2 H+ [cytosol] + Menaquinol 8 [cytosol] | several | - | SEED_fig_6666666_304706_peg_2278 and SEED_fig_6666666_304706_peg_2279 and SEED_fig_6666666_304706_peg_2280 | -

Genes: SEED_fig_6666666_304706_peg_2278, SEED_fig_6666666_304706_peg_2279, SEED_fig_6666666_304706_peg_2280, SEED_fig_6666666_304706_peg_1781, SEED_fig_6666666_304706_peg_2417, SEED_fig_6666666_304706_peg_2595, SEED_fig_6666666_304706_peg_2596